6D03 (sirno/niche_expansion_data): Transport
Organism: an organism or community that the file does not name
117 reactions and 187 genes.
The model file names no subsystems; reactions are grouped by the subsystem or pathway that their identifiers have in BiGG, VMH, KEGG or MetaCyc, so a group may be only a fragment of its pathway.

1. 2  hydroxymethyl phenol transport inout via proton symport
   H+ [extracellular space] + 2 Hydroxymethyl phenol [extracellular space] ⇌ H+ [cytosol] + 2 Hydroxymethyl phenol [cytosol]

2. N-Acetyl-D-glucosamine transport via PEP:Pyr PTS
   Phosphoenolpyruvate [cytosol] + N-Acetyl-D-glucosamine [extracellular space] → N-Acetyl-D-glucosamine 6-phosphate [cytosol] + Pyruvate [cytosol]
   Genes: (SEED_fig_666_1451_peg_1537 and SEED_fig_666_1451_peg_2485 and SEED_fig_666_1451_peg_2912) or (SEED_fig_666_1451_peg_2880 and SEED_fig_666_1451_peg_2881 and SEED_fig_666_1451_peg_2912) or (SEED_fig_666_1451_peg_1283 and SEED_fig_666_1451_peg_2879 and SEED_fig_666_1451_peg_2880 and SEED_fig_666_1451_peg_2881)

3. Adenosine transport in via proton symport
   Adenosine [extracellular space] + H+ [extracellular space] → Adenosine [cytosol] + H+ [cytosol]
   Genes: SEED_fig_666_1451_peg_2317

4. L-alanine transport via ABC system
   ATP [cytosol] + H2O [cytosol] + L-Alanine [extracellular space] → ADP [cytosol] + L-Alanine [cytosol] + H+ [cytosol] + Phosphate [cytosol]
   Genes: (SEED_fig_666_1451_peg_4405 and SEED_fig_666_1451_peg_5240 and SEED_fig_666_1451_peg_5241) or (SEED_fig_666_1451_peg_5240 and SEED_fig_666_1451_peg_5243 and SEED_fig_666_1451_peg_5244)

5. L-arabinose transport via ABC system, EC 3.6.3.17
   ATP [cytosol] + H2O [cytosol] + L-Arabinose [extracellular space] → ADP [cytosol] + L-Arabinose [cytosol] + H+ [cytosol] + Phosphate [cytosol]
   Genes: SEED_fig_666_1451_peg_886 or (SEED_fig_666_1451_peg_886 and SEED_fig_666_1451_peg_887 and SEED_fig_666_1451_peg_888)

6. Arbutin transport via PEPPyr PTS
   Phosphoenolpyruvate [cytosol] + Arbutin [extracellular space] → Arbutin 6-phosphate [cytosol] + Pyruvate [cytosol]
   Genes: SEED_fig_666_1451_peg_1537 and SEED_fig_666_1451_peg_2485

7. L aspartate reversible transport via proton symport
   L-Aspartate [extracellular space] + H+ [extracellular space] ⇌ L-Aspartate [cytosol] + H+ [cytosol]
   Genes: SEED_fig_666_1451_peg_1075

8. Cadminum transport out via antiport
   Cadmium [cytosol] + H+ [extracellular space] + Potassium [extracellular space] → H+ [cytosol] + Potassium [cytosol] + Cadmium [extracellular space]

9. Cellobiose transport via ATP transporter
   ATP [cytosol] + H2O [cytosol] + Cellobiose [extracellular space] → ADP [cytosol] + H+ [cytosol] + Phosphate [cytosol] + Cellobiose [cytosol]
   Genes: (SEED_fig_666_1451_peg_2382 and SEED_fig_666_1451_peg_2384) or (SEED_fig_666_1451_peg_2381 and SEED_fig_666_1451_peg_2382 and SEED_fig_666_1451_peg_4467)

10. Cellobiose transport via PEP:Pyr PTS
   Phosphoenolpyruvate [cytosol] + Cellobiose [extracellular space] → Pyruvate [periplasm] + 6pgg c [cytosol]
   Genes: SEED_fig_666_1451_peg_5280

11. Choline transport via ABC system
   ATP [cytosol] + H2O [cytosol] + Choline [extracellular space] → ADP [cytosol] + Choline [cytosol] + H+ [cytosol] + Phosphate [cytosol]
   Genes: SEED_fig_666_1451_peg_3022

12. Choline sulfate transport in via ABC system
   ATP [cytosol] + H2O [cytosol] + Choline sulfate [extracellular space] → ADP [cytosol] + H+ [cytosol] + Phosphate [cytosol] + Choline sulfate [cytosol]
   Genes: SEED_fig_666_1451_peg_3022

13. Cobalt transport via ABC system
   ATP [cytosol] + H2O [cytosol] + Co2+ [extracellular space] → ADP [cytosol] + Co2+ [cytosol] + H+ [cytosol] + Phosphate [cytosol]
   Genes: SEED_fig_666_1451_peg_4616 or SEED_fig_666_1451_peg_4617 or (SEED_fig_666_1451_peg_3596 and SEED_fig_666_1451_peg_3597)

14. Cytosine transport in via proton symport
   Cytosine [extracellular space] + H+ [extracellular space] → Cytosine [cytosol] + H+ [cytosol]
   Genes: SEED_fig_666_1451_peg_222

15. Cytidine transport in via proton symport
   Cytidine [extracellular space] + H+ [extracellular space] → Cytidine [cytosol] + H+ [cytosol]
   Genes: SEED_fig_666_1451_peg_2317

16. Diacetyl transport out via proton antiport
   H+ [extracellular space] + Diacetyl [cytosol] → H+ [cytosol] + Diacetyl [extracellular space]

17. D-alanine transport via proton symport
   D-Alanine [extracellular space] + H+ [extracellular space] ⇌ D-Alanine [cytosol] + H+ [cytosol]
   Genes: SEED_fig_666_1451_peg_1565 or SEED_fig_666_1451_peg_2770

18. Dextrin transport in via proton symport
   H+ [extracellular space] + Dextrin [extracellular space] → H+ [cytosol] + Dextrin [cytosol]

19. Dipeptide transport via ABC system  cgly
   ATP [cytosol] + H2O [cytosol] + Cys-Gly [extracellular space] → ADP [cytosol] + Cys-Gly [cytosol] + H+ [cytosol] + Phosphate [cytosol]
   Genes: SEED_fig_666_1451_peg_4037 and SEED_fig_666_1451_peg_4465 and SEED_fig_666_1451_peg_4468

20. 1-deoxy-d-xyluose transport
   1-deoxy-D-xylulose [extracellular space] ⇌ 1-deoxy-D-xylulose [periplasm]
   Genes: SEED_fig_666_1451_peg_2366 or SEED_fig_666_1451_peg_3755 or SEED_fig_666_1451_peg_978

21. Iron (II) transport via ABC system
   ATP [cytosol] + H2O [cytosol] + Fe2+ [extracellular space] → ADP [cytosol] + Fe2+ [cytosol] + H+ [cytosol] + Phosphate [cytosol]
   Genes: SEED_fig_666_1451_peg_2943 or SEED_fig_666_1451_peg_2944 or (SEED_fig_666_1451_peg_2390 and SEED_fig_666_1451_peg_3547)

22. Iron (III) transport via ABC system, EC 3.6.3.30
   ATP [cytosol] + H2O [cytosol] + Fe3+ [extracellular space] → ADP [cytosol] + Fe3+ [cytosol] + H+ [cytosol] + Phosphate [cytosol]
   Genes: SEED_fig_666_1451_peg_1285 or SEED_fig_666_1451_peg_1435 or SEED_fig_666_1451_peg_4516 or SEED_fig_666_1451_peg_5316 or (SEED_fig_666_1451_peg_1285 and SEED_fig_666_1451_peg_4516) or (SEED_fig_666_1451_peg_1435 and SEED_fig_666_1451_peg_4516)

23. Iron  III  dicitrate transport via ABC system
   ATP [cytosol] + H2O [cytosol] + 2 Citrate [extracellular space] + Fe3+ [extracellular space] → ADP [cytosol] + 2 Citrate [cytosol] + Fe3+ [cytosol] + H+ [cytosol] + Phosphate [cytosol]
   Genes: SEED_fig_666_1451_peg_103 or SEED_fig_666_1451_peg_1435 or SEED_fig_666_1451_peg_282 or (SEED_fig_666_1451_peg_1435 and SEED_fig_666_1451_peg_281) or (SEED_fig_666_1451_peg_1435 and SEED_fig_666_1451_peg_283) or (SEED_fig_666_1451_peg_281 and SEED_fig_666_1451_peg_282) or (SEED_fig_666_1451_peg_282 and SEED_fig_666_1451_peg_283) or (SEED_fig_666_1451_peg_1435 and SEED_fig_666_1451_peg_281 and SEED_fig_666_1451_peg_283) or (SEED_fig_666_1451_peg_281 and SEED_fig_666_1451_peg_282 and SEED_fig_666_1451_peg_283)

24. D-fructose transport via PEP:Pyr PTS
   Phosphoenolpyruvate [cytosol] + D-Fructose [extracellular space] → D-Fructose 1-phosphate [cytosol] + Pyruvate [cytosol]
   Genes: SEED_fig_666_1451_peg_2487 or (SEED_fig_666_1451_peg_1537 and SEED_fig_666_1451_peg_2485) or (SEED_fig_666_1451_peg_1537 and SEED_fig_666_1451_peg_4634) or (SEED_fig_666_1451_peg_1537 and SEED_fig_666_1451_peg_2485 and SEED_fig_666_1451_peg_2487) or (SEED_fig_666_1451_peg_2880 and SEED_fig_666_1451_peg_2881 and SEED_fig_666_1451_peg_4632 and SEED_fig_666_1451_peg_4634)

25. Fumarate reversible transport via symport
   Fumarate [extracellular space] + H+ [extracellular space] ⇌ Fumarate [cytosol] + H+ [cytosol]
   Genes: SEED_fig_666_1451_peg_53

26. D-galactose transport via ABC system, EC 3.6.3.17
   ATP [cytosol] + H2O [cytosol] + D-Galactose [extracellular space] → ADP [cytosol] + D-Galactose [cytosol] + H+ [cytosol] + Phosphate [cytosol]
   Genes: SEED_fig_666_1451_peg_1561 or SEED_fig_666_1451_peg_4489

27. Galactarate transport in via proton symport
   H+ [extracellular space] + D Galactarate [extracellular space] → H+ [cytosol] + D Galactarate [cytosol]

28. Galactitol transport via PEP:Pyr PTS
   Phosphoenolpyruvate [cytosol] + Galactitol [extracellular space] → Galactitol 1-phosphate [cytosol] + Pyruvate [cytosol]
   Genes: SEED_fig_666_1451_peg_2880 and SEED_fig_666_1451_peg_2881

29. D-glucosamine transport via PEP:Pyr PTS
   Phosphoenolpyruvate [cytosol] + D-Glucosamine [extracellular space] → D-Glucosamine 6-phosphate [cytosol] + Pyruvate [cytosol]
   Genes: (SEED_fig_666_1451_peg_1537 and SEED_fig_666_1451_peg_2485) or (SEED_fig_666_1451_peg_2880 and SEED_fig_666_1451_peg_2881)

30. D-glucose transport via ABC system, EC 3.6.3.17
   ATP [cytosol] + H2O [cytosol] + D-Glucose [extracellular space] → ADP [cytosol] + D-Glucose [cytosol] + H+ [cytosol] + Phosphate [cytosol]
   Genes: SEED_fig_666_1451_peg_1561 or (SEED_fig_666_1451_peg_2118 and SEED_fig_666_1451_peg_2119 and SEED_fig_666_1451_peg_2703)

31. D-glucose transport via PEP:Pyr PTS
   Phosphoenolpyruvate [cytosol] + D-Glucose [extracellular space] → D-Glucose 6-phosphate [cytosol] + Pyruvate [cytosol]
   Genes: SEED_fig_666_1451_peg_991 or (SEED_fig_666_1451_peg_2880 and SEED_fig_666_1451_peg_2881) or (SEED_fig_666_1451_peg_1537 and SEED_fig_666_1451_peg_2485 and SEED_fig_666_1451_peg_991) or (SEED_fig_666_1451_peg_2879 and SEED_fig_666_1451_peg_2880 and SEED_fig_666_1451_peg_2881) or (SEED_fig_666_1451_peg_1283 and SEED_fig_666_1451_peg_2879 and SEED_fig_666_1451_peg_2880 and SEED_fig_666_1451_peg_2881)

32. L-glutamine transport via ABC system, EC 3.6.3.21
   ATP [cytosol] + H2O [cytosol] + L-Glutamine [extracellular space] → ADP [cytosol] + L-Glutamine [cytosol] + H+ [cytosol] + Phosphate [cytosol]
   Genes: SEED_fig_666_1451_peg_4137 or SEED_fig_666_1451_peg_4376 or (SEED_fig_666_1451_peg_4346 and SEED_fig_666_1451_peg_4376)

33. L-glutamate transport via ABC system, EC 3.6.3.21
   ATP [cytosol] + H2O [cytosol] + L-Glutamate [extracellular space] → ADP [cytosol] + L-Glutamate [cytosol] + H+ [cytosol] + Phosphate [cytosol]
   Genes: SEED_fig_666_1451_peg_4345 and SEED_fig_666_1451_peg_4516

34. L glutamate transport via proton symport  reversible
   L-Glutamate [extracellular space] + H+ [extracellular space] ⇌ L-Glutamate [cytosol] + H+ [cytosol]
   Genes: SEED_fig_666_1451_peg_1075 or SEED_fig_666_1451_peg_53

35. Na+/glutamate symport
   L-Glutamate [extracellular space] + Sodium [extracellular space] → L-Glutamate [cytosol] + Sodium [cytosol]
   Genes: SEED_fig_666_1451_peg_53

36. Glycerol 3 phosphate transport in via proton symport
   Glycerol 3-phosphate [extracellular space] + H+ [extracellular space] → Glycerol 3-phosphate [cytosol] + H+ [cytosol]
   Genes: SEED_fig_666_1451_peg_4570

37. Glycine transport via ABC system
   ATP [cytosol] + H2O [cytosol] + Glycine [periplasm] → ADP [cytosol] + Glycine [cytosol] + H+ [cytosol] + Phosphate [cytosol]
   Genes: SEED_fig_666_1451_peg_121 or (SEED_fig_666_1451_peg_3328 and SEED_fig_666_1451_peg_3329 and SEED_fig_666_1451_peg_3330 and SEED_fig_666_1451_peg_3331)

38. Glycine betaine transport via ABC system
   ATP [cytosol] + H2O [cytosol] + Glycine betaine [extracellular space] → ADP [cytosol] + Glycine betaine [cytosol] + H+ [cytosol] + Phosphate [cytosol]
   Genes: SEED_fig_666_1451_peg_3022 or SEED_fig_666_1451_peg_92 or (SEED_fig_666_1451_peg_92 and SEED_fig_666_1451_peg_93)

39. Glycine betaine transport via proton symport, reversible
   Glycine betaine [extracellular space] + H+ [extracellular space] ⇌ Glycine betaine [cytosol] + H+ [cytosol]
   Genes: SEED_fig_666_1451_peg_4189 or SEED_fig_666_1451_peg_529

40. Sn-Glycerol 3-phosphate transport via ABC system, EC 3.6.3.20
   ATP [cytosol] + H2O [cytosol] + Glycerol 3-phosphate [extracellular space] → ADP [cytosol] + Glycerol 3-phosphate [cytosol] + H+ [cytosol] + Phosphate [cytosol]
   Genes: (SEED_fig_666_1451_peg_482 and SEED_fig_666_1451_peg_483) or (SEED_fig_666_1451_peg_5565 and SEED_fig_666_1451_peg_857) or (SEED_fig_666_1451_peg_4079 and SEED_fig_666_1451_peg_484 and SEED_fig_666_1451_peg_514) or (SEED_fig_666_1451_peg_4081 and SEED_fig_666_1451_peg_483 and SEED_fig_666_1451_peg_5565)

41. Glycerol-3-phosphate : phosphate antiporter
   Phosphate [cytosol] + Glycerol 3-phosphate [extracellular space] → Glycerol 3-phosphate [cytosol] + Phosphate [extracellular space]
   Genes: SEED_fig_666_1451_peg_4570

42. Hexadecanoate transport via proton symport
   H+ [extracellular space] + Hexadecanoate (n-C16:0) [extracellular space] → H+ [cytosol] + Hexadecanoate (n-C16:0) [cytosol]
   Genes: SEED_fig_666_1451_peg_1935

43. Hexadecanoate transport via proton symport
   H+ [periplasm] + Hexadecanoate (n-C16:0) [periplasm] → H+ [cytosol] + Hexadecanoate (n-C16:0) [cytosol]
   Genes: SEED_fig_666_1451_peg_1935 or SEED_fig_666_1451_peg_3036

44. Hexanesulfonate transport via ABC system
   ATP [cytosol] + H2O [cytosol] + Hexanesulfonate [extracellular space] → ADP [cytosol] + H+ [cytosol] + Phosphate [cytosol] + Hexanesulfonate [cytosol]
   Genes: SEED_fig_666_1451_peg_4821 and SEED_fig_666_1451_peg_4822

45. Mercury transport
   Hg2+ [extracellular space] ⇌ Hg2+ [cytosol]

46. L-histidine transport via ABC system, EC 3.6.3.21
   ATP [cytosol] + H2O [cytosol] + L-Histidine [extracellular space] → ADP [cytosol] + H+ [cytosol] + L-Histidine [cytosol] + Phosphate [cytosol]
   Genes: SEED_fig_666_1451_peg_4447 and SEED_fig_666_1451_peg_4449

47. L histidine reversible transport via proton symport
   H+ [extracellular space] + L-Histidine [extracellular space] ⇌ H+ [cytosol] + L-Histidine [cytosol]
   Genes: SEED_fig_666_1451_peg_215

48. Hydroquinone transport inout via proton symport
   H+ [extracellular space] + Hydroquinone [extracellular space] ⇌ H+ [cytosol] + Hydroquinone [cytosol]

49. L-isoleucine transport via ABC system
   ATP [cytosol] + H2O [cytosol] + L-Isoleucine [extracellular space] → ADP [cytosol] + H+ [cytosol] + L-Isoleucine [cytosol] + Phosphate [cytosol]
   Genes: (SEED_fig_666_1451_peg_4405 and SEED_fig_666_1451_peg_5240 and SEED_fig_666_1451_peg_5241) or (SEED_fig_666_1451_peg_5240 and SEED_fig_666_1451_peg_5243 and SEED_fig_666_1451_peg_5244)

50. L isoleucine reversible transport via proton symport
   H+ [extracellular space] + L-Isoleucine [extracellular space] ⇌ H+ [cytosol] + L-Isoleucine [cytosol]
   Genes: SEED_fig_666_1451_peg_1550

51. Inositol transport in via ABC transport
   ATP [cytosol] + H2O [cytosol] + Myo-Inositol [extracellular space] → ADP [cytosol] + H+ [cytosol] + Myo-Inositol [cytosol] + Phosphate [cytosol]
   Genes: SEED_fig_666_1451_peg_2703

52. Potassium transport via uniport (facilitated diffusion)
   Potassium [extracellular space] → Potassium [cytosol]
   Genes: SEED_fig_666_1451_peg_1794

53. Lactose transport via ABC system (import)
   ATP [cytosol] + H2O [cytosol] + Lactose [extracellular space] → ADP [cytosol] + H+ [cytosol] + Lactose [cytosol] + Phosphate [cytosol]
   Genes: SEED_fig_666_1451_peg_2382 or (SEED_fig_666_1451_peg_1559 and SEED_fig_666_1451_peg_887) or (SEED_fig_666_1451_peg_2697 and SEED_fig_666_1451_peg_888 and SEED_fig_666_1451_peg_942)

54. L-leucine transport via ABC system
   ATP [cytosol] + H2O [cytosol] + L-Leucine [extracellular space] → ADP [cytosol] + H+ [cytosol] + L-Leucine [cytosol] + Phosphate [cytosol]
   Genes: (SEED_fig_666_1451_peg_4405 and SEED_fig_666_1451_peg_5240 and SEED_fig_666_1451_peg_5241) or (SEED_fig_666_1451_peg_5240 and SEED_fig_666_1451_peg_5243 and SEED_fig_666_1451_peg_5244)

55. L leucine reversible transport via proton symport
   H+ [extracellular space] + L-Leucine [extracellular space] ⇌ H+ [cytosol] + L-Leucine [cytosol]
   Genes: SEED_fig_666_1451_peg_1550

56. L-leucine transport in via sodium symport
   L-Leucine [periplasm] + Sodium [periplasm] ⇌ L-Leucine [cytosol] + Sodium [cytosol]
   Genes: SEED_fig_666_1451_peg_1550

57. L lysine transport out via proton antiport reversible
   L-Lysine [cytosol] + H+ [extracellular space] → H+ [cytosol] + L-Lysine [extracellular space]
   Genes: SEED_fig_666_1451_peg_1050

58. Malate HNa lactate antiporter
   L-Lactate [cytosol] + Sodium [cytosol] + 2 H+ [extracellular space] + L-Malate [extracellular space] → 2 H+ [cytosol] + L-Malate [cytosol] + L-Lactate [extracellular space] + Sodium [extracellular space]
   Genes: SEED_fig_666_1451_peg_1341

59. L malate reversible transport via proton symport
   H+ [extracellular space] + L-Malate [extracellular space] ⇌ H+ [cytosol] + L-Malate [cytosol]
   Genes: SEED_fig_666_1451_peg_53

60. Maltose transport via ABC system, EC 3.6.3.19
   ATP [cytosol] + H2O [cytosol] + Maltose [extracellular space] → ADP [cytosol] + H+ [cytosol] + Maltose [cytosol] + Phosphate [cytosol]
   Genes: SEED_fig_666_1451_peg_1561 or (SEED_fig_666_1451_peg_1559 and SEED_fig_666_1451_peg_483) or (SEED_fig_666_1451_peg_2699 and SEED_fig_666_1451_peg_516) or (SEED_fig_666_1451_peg_5565 and SEED_fig_666_1451_peg_857) or (SEED_fig_666_1451_peg_2112 and SEED_fig_666_1451_peg_3241 and SEED_fig_666_1451_peg_516) or (SEED_fig_666_1451_peg_2118 and SEED_fig_666_1451_peg_2119 and SEED_fig_666_1451_peg_2703) or (SEED_fig_666_1451_peg_2210 and SEED_fig_666_1451_peg_2211 and SEED_fig_666_1451_peg_2212 and SEED_fig_666_1451_peg_2213)

61. MALTHPabc
   ATP [cytosol] + H2O [cytosol] + Maltoheptaose [extracellular space] → ADP [cytosol] + H+ [cytosol] + Maltoheptaose [cytosol] + Phosphate [cytosol]
   Genes: SEED_fig_666_1451_peg_2118 and SEED_fig_666_1451_peg_2119 and SEED_fig_666_1451_peg_2703

62. Maltohexaose transport via ABC system
   ATP [cytosol] + H2O [cytosol] + Maltohexaose [extracellular space] → ADP [cytosol] + H+ [cytosol] + Maltohexaose [cytosol] + Phosphate [cytosol]
   Genes: SEED_fig_666_1451_peg_2210 and SEED_fig_666_1451_peg_2211 and SEED_fig_666_1451_peg_2212 and SEED_fig_666_1451_peg_2213

63. Maltose transport via PEP:Pyr PTS
   Phosphoenolpyruvate [cytosol] + Maltose [extracellular space] → Maltose 6'-phosphate [cytosol] + Pyruvate [cytosol]
   Genes: (SEED_fig_666_1451_peg_1537 and SEED_fig_666_1451_peg_2485) or (SEED_fig_666_1451_peg_2879 and SEED_fig_666_1451_peg_2880 and SEED_fig_666_1451_peg_2881)

64. Maltotriose transport via ABC system, EC 3.6.3
   ATP [cytosol] + H2O [cytosol] + Maltotriose [extracellular space] → ADP [cytosol] + H+ [cytosol] + Maltotriose [cytosol] + Phosphate [cytosol]
   Genes: SEED_fig_666_1451_peg_1561 or (SEED_fig_666_1451_peg_2210 and SEED_fig_666_1451_peg_2211 and SEED_fig_666_1451_peg_2212 and SEED_fig_666_1451_peg_2213)

65. D-mannose transport via PEP:Pyr PTS
   Phosphoenolpyruvate [cytosol] + D-Mannose [extracellular space] → D-Mannose 6-phosphate [cytosol] + Pyruvate [cytosol]
   Genes: (SEED_fig_666_1451_peg_1537 and SEED_fig_666_1451_peg_2485) or (SEED_fig_666_1451_peg_2880 and SEED_fig_666_1451_peg_2881)

66. Melibiose transport via ABC system (import)
   ATP [cytosol] + H2O [cytosol] + Melibiose [extracellular space] → ADP [cytosol] + H+ [cytosol] + Melibiose [cytosol] + Phosphate [cytosol]
   Genes: SEED_fig_666_1451_peg_1561

67. L-methionine transport via ABC system
   ATP [cytosol] + H2O [cytosol] + L-Methionine [extracellular space] → ADP [cytosol] + H+ [cytosol] + L-Methionine [cytosol] + Phosphate [cytosol]
   Genes: SEED_fig_666_1451_peg_4376 or (SEED_fig_666_1451_peg_2739 and SEED_fig_666_1451_peg_5184) or (SEED_fig_666_1451_peg_2738 and SEED_fig_666_1451_peg_2739 and SEED_fig_666_1451_peg_2740)

68. L methionine S oxide transport via ABC system
   ATP [cytosol] + H2O [cytosol] + L Methionine S oxide [extracellular space] → ADP [cytosol] + H+ [cytosol] + Phosphate [cytosol] + L Methionine S oxide [cytosol]
   Genes: SEED_fig_666_1451_peg_4376 or (SEED_fig_666_1451_peg_2739 and SEED_fig_666_1451_peg_5184)

69. L methionine R oxide transport via ABC system
   ATP [cytosol] + H2O [cytosol] + L methionine R oxide [extracellular space] → ADP [cytosol] + H+ [cytosol] + Phosphate [cytosol] + L methionine R oxide [cytosol]
   Genes: SEED_fig_666_1451_peg_4376 or (SEED_fig_666_1451_peg_2739 and SEED_fig_666_1451_peg_5184)

70. Magnesium transport in/out via permease (no H+)
   Magnesium [extracellular space] → Magnesium [cytosol]
   Genes: SEED_fig_666_1451_peg_2368 or SEED_fig_666_1451_peg_2484

71. Manganese transport via ABC system, EC 3.6.3.35
   ATP [cytosol] + H2O [cytosol] + Mn2+ [extracellular space] → ADP [cytosol] + H+ [cytosol] + Mn2+ [cytosol] + Phosphate [cytosol]
   Genes: SEED_fig_666_1451_peg_1602 or SEED_fig_666_1451_peg_5584

72. Mannitol transport via PEP:Pyr PTS
   Phosphoenolpyruvate [cytosol] + D-Mannitol [extracellular space] → D-Mannitol 1-phosphate [cytosol] + Pyruvate [cytosol]
   Genes: (SEED_fig_666_1451_peg_1537 and SEED_fig_666_1451_peg_2485) or (SEED_fig_666_1451_peg_2880 and SEED_fig_666_1451_peg_2881)

73. Molybdate transport via ABC system, EC 3.6.3.29
   ATP [cytosol] + H2O [cytosol] + Molybdate [extracellular space] → ADP [cytosol] + H+ [cytosol] + Molybdate [cytosol] + Phosphate [cytosol]
   Genes: SEED_fig_666_1451_peg_3022

74. Methanesulfonate transport via ABC system
   ATP [cytosol] + H2O [cytosol] + Methanesulfonate [extracellular space] → ADP [cytosol] + H+ [cytosol] + Methanesulfonate [cytosol] + Phosphate [cytosol]
   Genes: SEED_fig_666_1451_peg_4821 and SEED_fig_666_1451_peg_4822

75. NADH: quinone oxidoreductas, NQR-type
   4 H+ [cytosol] + Sodium [cytosol] + Nicotinamide adenine dinucleotide - reduced [cytosol] + Ubiquinone-8 [cytosol] → Nicotinamide adenine dinucleotide [cytosol] + Ubiquinol-8 [cytosol] + 3 H+ [periplasm] + Sodium [periplasm]
   Genes: SEED_fig_666_1451_peg_2240 and SEED_fig_666_1451_peg_2241 and SEED_fig_666_1451_peg_2242 and SEED_fig_666_1451_peg_2243 and SEED_fig_666_1451_peg_2244 and SEED_fig_666_1451_peg_2245

76. Sodium proton antiporter (H:NA is 2)
   Sodium [cytosol] + 2 H+ [extracellular space] → 2 H+ [cytosol] + Sodium [extracellular space]
   Genes: SEED_fig_666_1451_peg_1787

77. Ammonia ireversible transport (periplasm)
   H+ [periplasm] + Ammonium [periplasm] → H+ [cytosol] + Ammonium [cytosol]
   Genes: SEED_fig_666_1451_peg_2393

78. Nickel transport via ABC system, EC 3.6.3.24
   ATP [cytosol] + H2O [cytosol] + Nickel [extracellular space] → ADP [cytosol] + H+ [cytosol] + Nickel [cytosol] + Phosphate [cytosol]
   Genes: SEED_fig_666_1451_peg_5184 or (SEED_fig_666_1451_peg_719 and SEED_fig_666_1451_peg_785)

79. Octadecanoate transport via proton symport
   H+ [extracellular space] + Octadecanoate (n-C18:0) [extracellular space] → H+ [cytosol] + Octadecanoate (n-C18:0) [cytosol]
   Genes: SEED_fig_666_1451_peg_1935

80. Octadecanoate transport via proton symport
   H+ [periplasm] + Octadecanoate (n-C18:0) [periplasm] → H+ [cytosol] + Octadecanoate (n-C18:0) [cytosol]
   Genes: SEED_fig_666_1451_peg_1937

81. Octadecenoate transport via proton symport
   H+ [periplasm] + Octadecenoate (n-C18:1) [periplasm] → H+ [cytosol] + Octadecenoate (n-C18:1) [cytosol]
   Genes: SEED_fig_666_1451_peg_1937

82. Phosphate transport via ABC system, EC 3.6.3.27
   ATP [cytosol] + H2O [cytosol] + Phosphate [extracellular space] → ADP [cytosol] + H+ [cytosol] + 2 Phosphate [cytosol]
   Genes: SEED_fig_666_1451_peg_3797 or SEED_fig_666_1451_peg_519 or (SEED_fig_666_1451_peg_3797 and SEED_fig_666_1451_peg_519) or (SEED_fig_666_1451_peg_519 and SEED_fig_666_1451_peg_520 and SEED_fig_666_1451_peg_521 and SEED_fig_666_1451_peg_522)

83. Phosphate transport in/out via three Na+ symporter
   3 Sodium [extracellular space] + Phosphate [extracellular space] → 3 Sodium [cytosol] + Phosphate [cytosol]
   Genes: SEED_fig_666_1451_peg_1533

84. L-proline transport via ABC system
   ATP [cytosol] + H2O [cytosol] + L-Proline [extracellular space] → ADP [cytosol] + H+ [cytosol] + Phosphate [cytosol] + L-Proline [cytosol]
   Genes: SEED_fig_666_1451_peg_3238 or (SEED_fig_666_1451_peg_2496 and SEED_fig_666_1451_peg_93) or (SEED_fig_666_1451_peg_92 and SEED_fig_666_1451_peg_93)

85. Putrescine transport via ABC system, EC 3.6.3.31
   ATP [cytosol] + H2O [cytosol] + Putrescine [extracellular space] → ADP [cytosol] + H+ [cytosol] + Phosphate [cytosol] + Putrescine [cytosol]
   Genes: SEED_fig_666_1451_peg_3548 or (SEED_fig_666_1451_peg_3548 and SEED_fig_666_1451_peg_4834) or (SEED_fig_666_1451_peg_3268 and SEED_fig_666_1451_peg_3270 and SEED_fig_666_1451_peg_3271 and SEED_fig_666_1451_peg_3272)

86. Ferredoxin:NAD oxidoreductase ( 2 protons traslocation)
   3 H+ [cytosol] + Nicotinamide adenine dinucleotide [cytosol] + Ferredoxin (reduced form 4:2) [cytosol] → Nicotinamide adenine dinucleotide - reduced [cytosol] + 2 H+ [extracellular space] + Ferredoxin (oxidized form 4:2) [cytosol]
   Genes: SEED_fig_666_1451_peg_724 and SEED_fig_666_1451_peg_725 and SEED_fig_666_1451_peg_726 and SEED_fig_666_1451_peg_727 and SEED_fig_666_1451_peg_728 and SEED_fig_666_1451_peg_729

87. Salicin transport via PEP:Pyr PTS
   Phosphoenolpyruvate [cytosol] + Salicin [extracellular space] → Pyruvate [cytosol] + Salicin 6-phosphate [cytosol]
   Genes: SEED_fig_666_1451_peg_1537 and SEED_fig_666_1451_peg_2485

88. L-serine transport via ABC system (periplasm)
   ATP [cytosol] + H2O [cytosol] + L-Serine [periplasm] → ADP [cytosol] + H+ [cytosol] + Phosphate [cytosol] + L-Serine [cytosol]
   Genes: SEED_fig_666_1451_peg_121

89. L serine reversible transport via proton symport
   H+ [extracellular space] + L-Serine [extracellular space] ⇌ H+ [cytosol] + L-Serine [cytosol]
   Genes: SEED_fig_666_1451_peg_4202

90. Sulfate transport in via proton symport
   H+ [extracellular space] + Sulfate [extracellular space] → H+ [cytosol] + Sulfate [cytosol]
   Genes: SEED_fig_666_1451_peg_3039

91. Spermidine transport via ABC system, EC 3.6.3.31
   ATP [cytosol] + H2O [cytosol] + Spermidine [extracellular space] → ADP [cytosol] + H+ [cytosol] + Phosphate [cytosol] + Spermidine [cytosol]
   Genes: SEED_fig_666_1451_peg_3396 or SEED_fig_666_1451_peg_3548 or (SEED_fig_666_1451_peg_3268 and SEED_fig_666_1451_peg_3270 and SEED_fig_666_1451_peg_3271 and SEED_fig_666_1451_peg_3272)

92. Sulfur diffusion
   Sulfur [extracellular space] ⇌ Sulfur [cytosol]
   Genes: none (spontaneous)

93. Sucrose transport via PEP:Pyr PTS
   Phosphoenolpyruvate [cytosol] + Sucrose [extracellular space] → Pyruvate [cytosol] + Sucrose 6-phosphate [cytosol]
   Genes: (SEED_fig_666_1451_peg_1537 and SEED_fig_666_1451_peg_2485) or (SEED_fig_666_1451_peg_2879 and SEED_fig_666_1451_peg_2880 and SEED_fig_666_1451_peg_2881)

94. Sucrose ABC transporter (periplasm)
   ATP [cytosol] + H2O [cytosol] + Sucrose [periplasm] → ADP [cytosol] + H+ [cytosol] + Phosphate [cytosol] + Sucrose [cytosol]
   Genes: SEED_fig_666_1451_peg_5561 and SEED_fig_666_1451_peg_5562 and SEED_fig_666_1451_peg_5563 and SEED_fig_666_1451_peg_890

95. Sulfate transport via ABC system, EC 3.6.3.25
   ATP [cytosol] + H2O [cytosol] + Sulfate [extracellular space] → ADP [cytosol] + H+ [cytosol] + Phosphate [cytosol] + Sulfate [cytosol]
   Genes: SEED_fig_666_1451_peg_2496 or SEED_fig_666_1451_peg_3022 or (SEED_fig_666_1451_peg_2496 and SEED_fig_666_1451_peg_2883) or (SEED_fig_666_1451_peg_3396 and SEED_fig_666_1451_peg_4052)

96. Tartrate/succinate antiporter
   Succinate [cytosol] + L-tartrate [extracellular space] ⇌ L-tartrate [cytosol] + Succinate [extracellular space]
   Genes: SEED_fig_666_1451_peg_1096

97. Taurine transport via ABC system, EC 3.6.3.36
   ATP [cytosol] + H2O [cytosol] + Taurine [extracellular space] → ADP [cytosol] + H+ [cytosol] + Phosphate [cytosol] + Taurine [cytosol]
   Genes: SEED_fig_666_1451_peg_4821 and SEED_fig_666_1451_peg_4822

98. Thiamine transport via ABC system
   ATP [cytosol] + H2O [cytosol] + Thiamin [extracellular space] → ADP [cytosol] + H+ [cytosol] + Phosphate [cytosol] + Thiamin [cytosol]
   Genes: SEED_fig_666_1451_peg_5284 and SEED_fig_666_1451_peg_5285 and SEED_fig_666_1451_peg_5286

99. Thymidine transport in via proton symport
   H+ [extracellular space] + Thymidine [extracellular space] → H+ [cytosol] + Thymidine [cytosol]
   Genes: SEED_fig_666_1451_peg_2317

100. L threonine reversible transport via proton symport
   H+ [extracellular space] + L-Threonine [extracellular space] ⇌ H+ [cytosol] + L-Threonine [cytosol]
   Genes: SEED_fig_666_1451_peg_2464

101. Trehalose  transport via ABC system
   ATP [cytosol] + H2O [cytosol] + Trehalose [extracellular space] → ADP [cytosol] + H+ [cytosol] + Phosphate [cytosol] + Trehalose [cytosol]
   Genes: SEED_fig_666_1451_peg_1561 or (SEED_fig_666_1451_peg_2118 and SEED_fig_666_1451_peg_2119 and SEED_fig_666_1451_peg_2703)

102. Trehalose transport via PEP:Pyr PTS, EC 2.7.1.69
   Phosphoenolpyruvate [cytosol] + Trehalose [extracellular space] → Pyruvate [cytosol] + Alpha,alpha'-Trehalose 6-phosphate [cytosol]
   Genes: (SEED_fig_666_1451_peg_1537 and SEED_fig_666_1451_peg_2485) or (SEED_fig_666_1451_peg_2733 and SEED_fig_666_1451_peg_2879 and SEED_fig_666_1451_peg_2880 and SEED_fig_666_1451_peg_2881)

103. L tryptophan reversible transport via proton symport
   H+ [extracellular space] + L-Tryptophan [extracellular space] ⇌ H+ [cytosol] + L-Tryptophan [cytosol]
   Genes: SEED_fig_666_1451_peg_1598

104. Thiosulfate transport via ABC system, EC 3.6.3.25
   ATP [cytosol] + H2O [cytosol] + Thiosulfate [extracellular space] → ADP [cytosol] + H+ [cytosol] + Phosphate [cytosol] + Thiosulfate [cytosol]
   Genes: SEED_fig_666_1451_peg_2496 or SEED_fig_666_1451_peg_3022 or (SEED_fig_666_1451_peg_3396 and SEED_fig_666_1451_peg_4052)

105. Tetradecanoate transport via proton symport
   H+ [extracellular space] + Tetradecanoate (n-C14:0) [extracellular space] → H+ [cytosol] + Tetradecanoate (n-C14:0) [cytosol]
   Genes: SEED_fig_666_1451_peg_1935

106. L tyrosine reversible transport via proton symport
   H+ [extracellular space] + L-Tyrosine [extracellular space] ⇌ H+ [cytosol] + L-Tyrosine [cytosol]
   Genes: SEED_fig_666_1451_peg_3626

107. Uracil transport in via proton symport
   H+ [extracellular space] + Uracil [extracellular space] → H+ [cytosol] + Uracil [cytosol]
   Genes: SEED_fig_666_1451_peg_2025

108. L-valine transport via ABC system
   ATP [cytosol] + H2O [cytosol] + L-Valine [extracellular space] → ADP [cytosol] + H+ [cytosol] + Phosphate [cytosol] + L-Valine [cytosol]
   Genes: (SEED_fig_666_1451_peg_4405 and SEED_fig_666_1451_peg_5240 and SEED_fig_666_1451_peg_5241) or (SEED_fig_666_1451_peg_5240 and SEED_fig_666_1451_peg_5243 and SEED_fig_666_1451_peg_5244)

109. L valine reversible transport via proton symport
   H+ [extracellular space] + L-Valine [extracellular space] ⇌ H+ [cytosol] + L-Valine [cytosol]
   Genes: SEED_fig_666_1451_peg_1550

110. D-xylose transport via ABC system
   ATP [cytosol] + H2O [cytosol] + D-Xylose [extracellular space] → ADP [cytosol] + H+ [cytosol] + Phosphate [cytosol] + D-Xylose [cytosol]
   Genes: SEED_fig_666_1451_peg_4914 or (SEED_fig_666_1451_peg_1256 and SEED_fig_666_1451_peg_4489 and SEED_fig_666_1451_peg_5014) or (SEED_fig_666_1451_peg_1923 and SEED_fig_666_1451_peg_3729 and SEED_fig_666_1451_peg_3731) or (SEED_fig_666_1451_peg_2118 and SEED_fig_666_1451_peg_2119 and SEED_fig_666_1451_peg_2703) or (SEED_fig_666_1451_peg_2384 and SEED_fig_666_1451_peg_4586 and SEED_fig_666_1451_peg_46 and SEED_fig_666_1451_peg_821 and SEED_fig_666_1451_peg_822)

111. Zinc transport via ABC system, EC 3.6.3.5
   ATP [cytosol] + H2O [cytosol] + Zinc [extracellular space] → ADP [cytosol] + H+ [cytosol] + Phosphate [cytosol] + Zinc [cytosol]
   Genes: SEED_fig_666_1451_peg_1509 or SEED_fig_666_1451_peg_1602 or SEED_fig_666_1451_peg_43 or SEED_fig_666_1451_peg_5584

112. Acetoin transport via ABC system
   ATP [cytosol] + H2O [cytosol] + R Acetoin [extracellular space] → ADP [cytosol] + H+ [cytosol] + Phosphate [cytosol] + R Acetoin [cytosol]
   Genes: SEED_fig_666_1451_peg_4138 and SEED_fig_666_1451_peg_4853

113. Acetoin efflux  via ABC system
   ATP [cytosol] + H2O [cytosol] + R Acetoin [cytosol] → ADP [cytosol] + H+ [cytosol] + Phosphate [cytosol] + R Acetoin [extracellular space]
   Genes: SEED_fig_666_1451_peg_4138 and SEED_fig_666_1451_peg_4853

114. Formate transport in via proton symport
   Formate [extracellular space] + H+ [extracellular space] → Formate [cytosol] + H+ [cytosol]
   Genes: SEED_fig_666_1451_peg_3644 or SEED_fig_666_1451_peg_4501

115. Formate transport via diffusion
   Formate [cytosol] → Formate [extracellular space]
   Genes: SEED_fig_666_1451_peg_4501

116. D-ribose transport via ABC system, EC 3.6.3.17
   ATP [cytosol] + H2O [cytosol] + D-Ribose [extracellular space] → ADP [cytosol] + H+ [cytosol] + Phosphate [cytosol] + D-Ribose [cytosol]
   Genes: SEED_fig_666_1451_peg_1214 or (SEED_fig_666_1451_peg_1256 and SEED_fig_666_1451_peg_2327 and SEED_fig_666_1451_peg_4489) or (SEED_fig_666_1451_peg_1257 and SEED_fig_666_1451_peg_3745 and SEED_fig_666_1451_peg_3747) or (SEED_fig_666_1451_peg_2118 and SEED_fig_666_1451_peg_2119 and SEED_fig_666_1451_peg_2703) or (SEED_fig_666_1451_peg_3373 and SEED_fig_666_1451_peg_3746 and SEED_fig_666_1451_peg_5512) or (SEED_fig_666_1451_peg_1067 and SEED_fig_666_1451_peg_1069 and SEED_fig_666_1451_peg_1070 and SEED_fig_666_1451_peg_1071)

117. D ribose transport out via ABC system
   ATP [cytosol] + H2O [cytosol] + D-Ribose [cytosol] → ADP [cytosol] + H+ [cytosol] + Phosphate [cytosol] + D-Ribose [extracellular space]
   Genes: SEED_fig_666_1451_peg_1257 and SEED_fig_666_1451_peg_3745 and SEED_fig_666_1451_peg_3747

Genes: SEED_fig_666_1451_peg_1537, SEED_fig_666_1451_peg_2485, SEED_fig_666_1451_peg_2912, SEED_fig_666_1451_peg_2880, SEED_fig_666_1451_peg_2881, SEED_fig_666_1451_peg_1283, SEED_fig_666_1451_peg_2879, SEED_fig_666_1451_peg_4138, SEED_fig_666_1451_peg_4853, SEED_fig_666_1451_peg_2317, SEED_fig_666_1451_peg_4405, SEED_fig_666_1451_peg_5240, SEED_fig_666_1451_peg_5241, SEED_fig_666_1451_peg_5243, SEED_fig_666_1451_peg_5244, SEED_fig_666_1451_peg_886, SEED_fig_666_1451_peg_887, SEED_fig_666_1451_peg_888, SEED_fig_666_1451_peg_1075, SEED_fig_666_1451_peg_2382, SEED_fig_666_1451_peg_2384, SEED_fig_666_1451_peg_2381, SEED_fig_666_1451_peg_4467, SEED_fig_666_1451_peg_5280, SEED_fig_666_1451_peg_3022, SEED_fig_666_1451_peg_4616, SEED_fig_666_1451_peg_4617, SEED_fig_666_1451_peg_3596, SEED_fig_666_1451_peg_3597, SEED_fig_666_1451_peg_222, SEED_fig_666_1451_peg_1565, SEED_fig_666_1451_peg_2770, SEED_fig_666_1451_peg_4037, SEED_fig_666_1451_peg_4465, SEED_fig_666_1451_peg_4468, SEED_fig_666_1451_peg_2366, SEED_fig_666_1451_peg_3755, SEED_fig_666_1451_peg_978, SEED_fig_666_1451_peg_2943, SEED_fig_666_1451_peg_2944, SEED_fig_666_1451_peg_2390, SEED_fig_666_1451_peg_3547, SEED_fig_666_1451_peg_1285, SEED_fig_666_1451_peg_1435, SEED_fig_666_1451_peg_4516, SEED_fig_666_1451_peg_5316, SEED_fig_666_1451_peg_103, SEED_fig_666_1451_peg_282, SEED_fig_666_1451_peg_281, SEED_fig_666_1451_peg_283, SEED_fig_666_1451_peg_3644, SEED_fig_666_1451_peg_4501, SEED_fig_666_1451_peg_2487, SEED_fig_666_1451_peg_4634, SEED_fig_666_1451_peg_4632, SEED_fig_666_1451_peg_53, SEED_fig_666_1451_peg_1561, SEED_fig_666_1451_peg_4489, SEED_fig_666_1451_peg_2118, SEED_fig_666_1451_peg_2119, SEED_fig_666_1451_peg_2703, SEED_fig_666_1451_peg_991, SEED_fig_666_1451_peg_4137, SEED_fig_666_1451_peg_4376, SEED_fig_666_1451_peg_4346, SEED_fig_666_1451_peg_4345, SEED_fig_666_1451_peg_4570, SEED_fig_666_1451_peg_121, SEED_fig_666_1451_peg_3328, SEED_fig_666_1451_peg_3329, SEED_fig_666_1451_peg_3330, SEED_fig_666_1451_peg_3331, SEED_fig_666_1451_peg_92, SEED_fig_666_1451_peg_93, SEED_fig_666_1451_peg_4189, SEED_fig_666_1451_peg_529, SEED_fig_666_1451_peg_482, SEED_fig_666_1451_peg_483, SEED_fig_666_1451_peg_5565, SEED_fig_666_1451_peg_857, SEED_fig_666_1451_peg_4079, SEED_fig_666_1451_peg_484, SEED_fig_666_1451_peg_514, SEED_fig_666_1451_peg_4081, SEED_fig_666_1451_peg_1935, SEED_fig_666_1451_peg_3036, SEED_fig_666_1451_peg_4821, SEED_fig_666_1451_peg_4822, SEED_fig_666_1451_peg_4447, SEED_fig_666_1451_peg_4449, SEED_fig_666_1451_peg_215, SEED_fig_666_1451_peg_1550, SEED_fig_666_1451_peg_1794, SEED_fig_666_1451_peg_1559, SEED_fig_666_1451_peg_2697, SEED_fig_666_1451_peg_942, SEED_fig_666_1451_peg_1050, SEED_fig_666_1451_peg_1341, SEED_fig_666_1451_peg_2699, SEED_fig_666_1451_peg_516, SEED_fig_666_1451_peg_2112, SEED_fig_666_1451_peg_3241, SEED_fig_666_1451_peg_2210, SEED_fig_666_1451_peg_2211, SEED_fig_666_1451_peg_2212, SEED_fig_666_1451_peg_2213, SEED_fig_666_1451_peg_2739, SEED_fig_666_1451_peg_5184, SEED_fig_666_1451_peg_2738, SEED_fig_666_1451_peg_2740, SEED_fig_666_1451_peg_2368, SEED_fig_666_1451_peg_2484, SEED_fig_666_1451_peg_1602, SEED_fig_666_1451_peg_5584, SEED_fig_666_1451_peg_2240, SEED_fig_666_1451_peg_2241, SEED_fig_666_1451_peg_2242, SEED_fig_666_1451_peg_2243, SEED_fig_666_1451_peg_2244, SEED_fig_666_1451_peg_2245, SEED_fig_666_1451_peg_1787, SEED_fig_666_1451_peg_2393, SEED_fig_666_1451_peg_719, SEED_fig_666_1451_peg_785, SEED_fig_666_1451_peg_1937, SEED_fig_666_1451_peg_3797, SEED_fig_666_1451_peg_519, SEED_fig_666_1451_peg_520, SEED_fig_666_1451_peg_521, SEED_fig_666_1451_peg_522, SEED_fig_666_1451_peg_1533, SEED_fig_666_1451_peg_3238, SEED_fig_666_1451_peg_2496, SEED_fig_666_1451_peg_3548, SEED_fig_666_1451_peg_4834, SEED_fig_666_1451_peg_3268, SEED_fig_666_1451_peg_3270, SEED_fig_666_1451_peg_3271, SEED_fig_666_1451_peg_3272, SEED_fig_666_1451_peg_1214, SEED_fig_666_1451_peg_1256, SEED_fig_666_1451_peg_2327, SEED_fig_666_1451_peg_1257, SEED_fig_666_1451_peg_3745, SEED_fig_666_1451_peg_3747, SEED_fig_666_1451_peg_3373, SEED_fig_666_1451_peg_3746, SEED_fig_666_1451_peg_5512, SEED_fig_666_1451_peg_1067, SEED_fig_666_1451_peg_1069, SEED_fig_666_1451_peg_1070, SEED_fig_666_1451_peg_1071, SEED_fig_666_1451_peg_724, SEED_fig_666_1451_peg_725, SEED_fig_666_1451_peg_726, SEED_fig_666_1451_peg_727, SEED_fig_666_1451_peg_728, SEED_fig_666_1451_peg_729, SEED_fig_666_1451_peg_4202, SEED_fig_666_1451_peg_3039, SEED_fig_666_1451_peg_3396, SEED_fig_666_1451_peg_5561, SEED_fig_666_1451_peg_5562, SEED_fig_666_1451_peg_5563, SEED_fig_666_1451_peg_890, SEED_fig_666_1451_peg_2883, SEED_fig_666_1451_peg_4052, SEED_fig_666_1451_peg_1096, SEED_fig_666_1451_peg_5284, SEED_fig_666_1451_peg_5285, SEED_fig_666_1451_peg_5286, SEED_fig_666_1451_peg_2464, SEED_fig_666_1451_peg_2733, SEED_fig_666_1451_peg_1598, SEED_fig_666_1451_peg_3626, SEED_fig_666_1451_peg_2025, SEED_fig_666_1451_peg_4914, SEED_fig_666_1451_peg_5014, SEED_fig_666_1451_peg_1923, SEED_fig_666_1451_peg_3729, SEED_fig_666_1451_peg_3731, SEED_fig_666_1451_peg_4586, SEED_fig_666_1451_peg_46, SEED_fig_666_1451_peg_821, SEED_fig_666_1451_peg_822, SEED_fig_666_1451_peg_1509, SEED_fig_666_1451_peg_43